AGORA 1.03 Kingella oralis ATCC 51147: Heme synthesis
Organism: Kingella oralis ATCC 51147
7 reactions and 6 genes.

1. Ferrochelatase, Cytosol (FCLTc)
   Fe2+ + Protoporphyrin => 2 H+ + Protoheme  (cytosol)
   Genes: g.2656.peg.926

2. glutamate-1-semialdehyde aminotransferase (G1SAT), EC 5.4.3.8
   L-Glutamate 1-semialdehyde <=> 5-Amino-4-oxopentanoate  (cytosol)
   Genes: g.2656.peg.2962

3. Porphobilinogen Synthase (PPBNGS), EC 4.2.1.24
   2 5-Amino-4-oxopentanoate => 2 H2O + H+ + Porphobilinogen  (cytosol)
   Genes: g.2656.peg.2654

4. Hydroxymethylbilane Synthase (HMBS), EC 2.5.1.61, 4.3.1.8
   H2O + 4 Porphobilinogen => Hydroxymethylbilane + 4 Ammonium  (cytosol)
   Genes: g.2656.peg.996

5. Uroporphyrinogen-Iii Synthase (UPP3S), EC 4.2.1.75
   Hydroxymethylbilane => H2O + Uroporphyrinogen III  (cytosol)
   Genes: g.2656.peg.3076

6. Uroporphyrinogen Decarboxylase (Uroporphyrinogen Iii) (UPPDC1), EC 4.1.1.37
   4 H+ + Uroporphyrinogen III => 4 CO2 + Coproporphyrinogen III  (cytosol)
   Genes: g.2656.peg.1844

7. uroporphyrinogen decarboxylase (uroporphyrinogen I) (UPPDC2b)
   UroporphyrinogenI + 4 H+ => 4 CO2 + Coproporphyrinogen I  (cytosol)
   Genes: g.2656.peg.1844